115711.10 (emmamglass/PATHGENN): Sulfur metabolism
Organism: Chlamydia pneumoniae AR39
4 reactions and 3 genes.
The model file names no subsystems; reactions are grouped by the subsystem or pathway that their identifiers have in BiGG, VMH, KEGG or MetaCyc, so a group may be only a fragment of its pathway.
Identifiers like cpn:CPn0920 are KEGG genes, often of other species, which seem to stand in for this genome's matching genes.

1. 3'-Phospho-5'-Adenylyl Sulfate 3'-Phosphohydrolase (rxn33222_c), EC 3.1.3.7
   H2O + 3-phosphoadenylylsulfate → Phosphate + APS  (cytosol)
   Genes: cpn:CPn0920

2. alkanesulfonate, reduced-FMN:oxygen oxidoreductase (rxn07204_c), EC 1.14.14.5
   Alkanesulfonate + FMNH2 + O2 ⇌ RCHO + H2O + FMN + Sulfite  (cytosol)
   Genes: pam:PANA_1376

3. Methanesulfonate,Nadh:Oxygen Oxidoreductase (rxn16355_c), EC 1.14.13.111
   methanesulfonate + NADH + O2 + H+ → Formaldehyde + H2O + NAD + Sulfite  (cytosol)
   Genes: dih:G7047_13310

4. Methanethiol:oxygen oxidoreductase (rxn01350_c), EC 1.8.3.4
   MTTL + H2O + O2 → H2O2 + Formaldehyde + H+ + H2S  (cytosol)

Genes: cpn:CPn0920, pam:PANA_1376, dih:G7047_13310